# Vancomycin resistance - Calothrix sp. PCC 7507
KEGG pathway calo01502
Organism: Calothrix sp. PCC 7507 (Prokaryotes > Bacteria > Cyanobacteriota > Calothrix)
Derived from the reference map by orthology, which does not show that the pathway is active here.
Class: Human Diseases > Drug resistance: antimicrobial

Vancomycin (VCM) is a glycopeptide antibiotic agent that inhibits the synthesis of peptidolgycan in the production of bacterial cell walls. It is active in most Gram-positive bacteria and acts by binding to the D-Ala-D-Ala C-terminus of pentapeptide, thus blocking the addition of subunits to the peptidoglycan backbone. The resistance to VCM was first described among enterococci in the late 1980s in Europe. Subsequently, vancomycin-resistant enteococci (VRE) have been observed in many countries. The genes encoding resistance are carried on plasmids that can tranfer themselves from cell to cell and on tranponsons that can jump from plamids to the chromosome. Up to now, at least six resistance operon types are characterized, namely VanA, VanB, VanC, VanD, VanE and VanG. The VanA and VanB operons are detected on plasmids or in the chromosome, whereas the rest are found in the chromosome. In addition, Streptomyces, which is non-pathogenic, non-glycopeptide-producing actinomycete, also shows high-level resistance to VCM. In Streptomyces, novel genes (vanK and vanJ) are characterized with no counterparts found in the resistance clusters of pathogenic bacteria. The expression of vancomycin resistance pathway is induced by the VanS-VanR two component system, and D-Ala-D-Lac or D-Ala-D-Ser dipsipeptides are formed in place of D-Ala-D-Ala dipeptide. Thus, VCM cannot bind to pentadepsipeptide[D-Lac] or pentadepsipeptide[D-Ser]. The D-Ala-D-Lac variation shows high levels of resistance to VCM, especially in VanA type, wheras the D-Ala-D-Ser variation shows low levels of resistance. The modified pepidoglycan can interact with cross-linking enzymes (PBPs), thus cell wall is successfully formed.

[Genes]
* Cal7507_2143: peptidase M15D vanX D-ala-D-ala dipeptidase [K08641; EC 3.4.13.22]
* Cal7507_5010: D-alanine--D-alanine ligase [K01921; EC 6.3.2.4]
* Cal7507_5507: D-alanine--D-alanine ligase [K01921; EC 6.3.2.4]
* Cal7507_3651: alanine racemase [K01775; EC 5.1.1.1]
* Cal7507_3448: UDP-N-acetylmuramoyl-tripeptide--D-alanyl-D-alanine ligase [K01929; EC 6.3.2.10]
* Cal7507_1743: Phospho-N-acetylmuramoyl-pentapeptide-transferase [K01000; EC 2.7.8.13]
* Cal7507_0614: UDP-N-acetylglucosamine--N-acetylmuramyl-(pentapeptide) pyrophosphoryl-undecaprenol N-acetylglucosamine transferase [K02563; EC 2.4.1.227]
* Cal7507_1219: D-Ala-D-Ala carboxypeptidase [K07260; EC 3.4.17.14]
